One subsystem of KBase model GCF_000347595.1, a genome-scale metabolic model of Bibersteinia trehalosi USDA-ARS-USMARC-192: 7 reactions and 3 genes.
The model file names no subsystems; reactions are grouped by the subsystem or pathway that their identifiers have in BiGG, VMH, KEGG or MetaCyc, so a group may be only a fragment of its pathway.

1. Undecaprenyl-diphosphate phosphohydrolase, EC 3.6.1.27
   H2O + Bactoprenyl diphosphate -> Phosphate + 2 H+ + Undecaprenylphosphate  (cytosol)
   KEGG R05627

2. UDPMurAc(oyl-L-Ala-D-gamma-Glu-L-Lys-D-Ala-D-Ala):undecaprenyl-phosphate phospho-N-acetylmuramoyl-pentapeptide-transferase, EC 2.7.8.13
   Undecaprenylphosphate + UDPMurAc(oyl-L-Ala-D-gamma-Glu-L-Lys-D-Ala-D-Ala) <-> UMP + MurAc(oyl-L-Ala-D-gamma-Glu-L-Lys-D-Ala-D-Ala)-diphospho- undecaprenol  (cytosol)
   Genes: WQG_RS02775
   KEGG R05629

3. UDP-N-acetylmuramoyl-L-alanyl-gamma-D-glutamyl-meso-2,6-diaminopimeloyl-D-alanyl-D-alanine:undecaprenyl-phosphate phospho-N-acetylmuramoyl-pentapeptide-transferase, EC 2.7.8.13
   Undecaprenylphosphate + UDP-N-acetylmuramoyl-L-alanyl-D-glutamyl-6-carboxy-L-lysyl-D-alanyl- D-alanine <-> UMP + Undecaprenyl-diphospho-N-acetylmuramoyl-L-alanyl-D-glutamyl-meso-2-6-diaminopimeloyl-D-alanyl-D-alanine  (cytosol)
   Genes: WQG_RS02775
   KEGG R05630

4. UDP-N-acetyl-D-glucosamine:undecaprenyl-diphospho-N-acetylmuramoyl-L-alanyl-gamma-D-glutamyl-meso-2,6-diaminopimeloyl-D-alanyl-D-alanine 4-beta-N-acetylglucosaminlytransferase, EC 2.4.1.227
   UDP-N-acetylglucosamine + Undecaprenyl-diphospho-N-acetylmuramoyl-L-alanyl-D-glutamyl-meso-2-6-diaminopimeloyl-D-alanyl-D-alanine <-> UDP + Undecaprenyl-diphospho-N-acetylmuramoyl--N-acetylglucosamine-L-ala-D-glu-meso-2-6-diaminopimeloyl-D-ala-D-ala  (cytosol)
   Genes: WQG_RS02805
   KEGG R05032

5. Undecaprenyl-diphospho-N-acetylmuramoyl-(N-acetylglucosamine)-, EC 6.3.1.2
   ATP + NH3 + Undecaprenyl-diphospho-N-acetylmuramoyl--N-acetylglucosamine-L-ala-D-glu-meso-2-6-diaminopimeloyl-D-ala-D-ala -> ADP + Phosphate + H+ + Undecaprenyl-diphospho-N-acetylmuramoyl-(N-acetylglucosamine)-L-alanyl-D-glutaminyl-meso-2,6-diaminopimeloyl-D-alanyl-D-alanine  (cytosol)
   Genes: WQG_RS10300

6. UDP-N-acetyl-D-glucosamine:N-acetyl-alpha-D-muramyl(oyl-L-Ala-gamma-D-Glu-L-Lys-D-Ala-D-Ala)-diphosphoundecaprenol 4-beta-N-acetylglucosaminlytransferase, EC 2.4.1.227
   UDP-N-acetylglucosamine + MurAc(oyl-L-Ala-D-gamma-Glu-L-Lys-D-Ala-D-Ala)-diphospho- undecaprenol <-> UDP + Undecaprenyl-diphospho-N-acetylmuramoyl-(N-acetylglucosamine)-L-alanyl-gamma-D-glutamyl-L-lysyl-D-alanyl-D-alanine  (cytosol)
   Genes: WQG_RS02805
   KEGG R05662

7. Undecaprenyl-diphospho-N-acetylmuramoyl-(N-acetylglucosamine)-L-alanyl-gamma-D-glutamyl-L-lysyl-D-alanyl-D-alanine:ammonia ligase (ADP-forming), EC 6.3.5.-
   ATP + NH3 + Undecaprenyl-diphospho-N-acetylmuramoyl-(N-acetylglucosamine)-L-alanyl-gamma-D-glutamyl-L-lysyl-D-alanyl-D-alanine -> ADP + Phosphate + H+ + Undecaprenyl-diphospho-N-acetylmuramoyl-(N-acetylglucosamine)-L-alanyl-D-isoglutaminyl-L-lysyl-D-alanyl-D-alanine  (cytosol)
   Genes: WQG_RS10300
   KEGG R05030

Genes: WQG_RS02805, WQG_RS02775, WQG_RS10300

Subsystem: Peptidoglycan biosynthesis